Arginine and proline metabolism in Escherichia coli DEC7D
Subsystem of AGORA2 Escherichia coli DEC7D, a genome-scale metabolic model of Escherichia coli DEC7D, version 2.01. It holds 44 reactions and 63 genes.

- 1-Pyrroline-4-hydroxy-2-carboxylate + Water + proton <-> 2,5-Dioxopentanoate + Ammonium in the cytosol. 1-Pyrroline-4-hydroxy-2-carboxylate aminohydrolase (decyclizing) (EC 3.5.4.22), encoded by BC04_RS21285.
- 5-Deoxyadenosine + Water -> 5-deoxyribose + Adenine in the cytosol. 5-deoxyadenosine nuclosidase, no gene assigned.
- trans-Aconitate + S-Adenosyl-L-methionine -> E-3-carboxy-2-pentenedioate 6-methyl ester + S-Adenosyl-L-homocysteine in the cytosol. Trans-aconitate methyltransferase (EC 2.1.1.144), encoded by WP_001286581.1 or BC04_RS16000.
- S-Adenosyl-L-methionine + [Myeline basic protein] L-arginine <-> S-Adenosyl-L-homocysteine + proton + [Myeline basic protein] N(omega)-methyl-L-arginine in the cytosol. S-Adenosyl-L-methionine:[myelin-basic-protein]-arginine N-omega methyltransferase, encoded by WP_000095999.1.
- N(2)-acetyl-L-ornithine + 2-Oxoglutarate <-> 2-acetamido-5-oxopentanoate + L-glutamate in the cytosol. acetylornithine transaminase (EC 2.6.1.11), encoded by 868168.3.4738_7.peg.
- ATP + L-glutamate -> ADP + L-Glutamate 5-phosphate in the cytosol. glutamate 5-kinase (EC 2.7.2.11), encoded by 868168.3.1729.peg.
- L-Glutamate 5-phosphate + proton + Nicotinamide adenine dinucleotide phosphate - reduced <-> L-Glutamate 5-semialdehyde + Nicotinamide adenine dinucleotide phosphate + hydrogenphosphate in the cytosol. Glutamate-5-semialdehyde dehydrogenase, reversible (EC 1.2.1.41), encoded by 868168.3.1730.peg.
- N(2)-acetyl-L-ornithine + L-glutamate <-> N-acetyl-L-glutamate(2-) + Ornithine in the cytosol. ornithine transacetylase (EC 2.3.1.35), encoded by 868168.3.4737_17.peg.
- N-acetyl-L-glutamate(2-) + ATP -> N-acetyl-L-gamma-glutamyl phosphate(3-) + ADP in the cytosol. acetylglutamate kinase (EC 2.7.2.8), encoded by (WP_001295507.1 or BC04_RS02535) or (WP_001295507.1 or BC04_RS02535).
- 4-Aminobutanoate + L-arginine <-> 4-Guanidinobutanoate + Ornithine in the cytosol. L-Arginine:glycine amidinotransferase, encoded by BC04_RS23400 or BC04_RS11165 or BC04_RS02595 or BC04_RS19425.
- 4-Guanidinobutanoate + Water <-> 4-Aminobutanoate + Urea in the cytosol. 4-Guanidinobutanoate amidinohydrolase, encoded by WP_001299008.1 or BC04_RS21640.
- S-Adenosyl-L-methionine + proton -> S-Adenosylmethioninamine + Carbon dioxide in the cytosol. Adenosylmethionine Decarboxylase (EC 4.1.1.50), encoded by BC04_RS22890.
- Allophanate + Water + 3 proton -> 2 Carbon dioxide + 2 Ammonium in the cytosol. allophanate hydrolase (EC 3.5.1.54), encoded by BC04_RS19995 and BC04_RS20000.
- 4-Guanidinobutanamide + Water -> 4-Guanidinobutanoate + Ammonium in the cytosol. amidase (EC 3.5.1.4), encoded by BC04_RS16425.
- Water + 2-Phenylacetamide -> Ammonium + phenylacetate in the cytosol. amidase (EC 3.5.1.4), encoded by BC04_RS16425.
- Acetamide + Water -> Acetate + Ammonium in the cytosol. amidase (EC 3.5.1.4), encoded by BC04_RS16425.
- Acrylamide + Water -> acrylate + Ammonium in the cytosol. amidase (EC 3.5.1.4), encoded by BC04_RS16425.
- L-arginine + proton -> agmatinium(2+) + Carbon dioxide in the cytosol. arginine decarboxylase (EC 4.1.1.19), encoded by BC04_RS01675 or BC04_RS08035 or (WP_000978682.1 or WP_001295380.1).
- agmatinium(2+) + Water -> Putrescine + Urea in the cytosol. agmatinase (EC 3.5.3.11), encoded by BC04_RS08045 or WP_000105566.1.
- Putrescine + Spermidine <-> trimethylenediaminium + Homospermidine in the cytosol. Spermidine:putrescine 4-aminobutyltransferase, encoded by BC04_RS02635 or WP_001297633.1.
- 2 Putrescine <-> Homospermidine + Ammonium in the cytosol. Putrescine:putrescine 4-aminobutyltransferase (ammonia-forming), encoded by BC04_RS02635 or WP_001297633.1.
- 2-Oxoglutarate + Putrescine -> 4-Aminobutanal + L-glutamate in the cytosol. Putrescine Transaminase (EC 2.6.1.29), encoded by WP_001297164.1 or BC04_RS07285.
- L-arginine <-> D-arginine in the cytosol. Arginine racemase, encoded by BC04_RS11635 or BC04_RS03135.
- L-arginine + Succinyl-CoA -> Coenzyme A + proton + N2-Succinyl-L-arginine in the cytosol. Arginine succinyltransferase (EC 2.3.1.109), encoded by WP_000989414.1 or BC04_RS14835.
- 2 Water + 2 proton + N2-Succinyl-L-arginine -> Carbon dioxide + 2 Ammonium + N2-Succinyl-L-ornithine in the cytosol. Succinylarginine dihydrolase (EC 2.6.1.69), encoded by BC04_RS14845 or WP_000995005.1.
- 2-Oxoglutarate + N2-Succinyl-L-ornithine -> L-glutamate + N2-Succinyl-L-glutamate 5-semialdehyde in the cytosol. Succinylornithine transaminase (EC 2.6.1.81), encoded by BC04_RS14830.
- Water + Nicotinamide adenine dinucleotide + N2-Succinyl-L-glutamate 5-semialdehyde -> 2 proton + Nicotinamide adenine dinucleotide - reduced + N2-Succinyl-L-glutamate in the cytosol. Succinylglutamic semialdehyde dehydrogenase (EC 1.2.1.71), encoded by BC04_RS14840.
- Water + N2-Succinyl-L-glutamate -> L-glutamate + Succinate in the cytosol. Succinylglutamate desuccinylase (EC 3.5.1.96), encoded by (BC04_RS14850 or WP_000368492.1) or (BC04_RS14850 or WP_000368492.1).
- ATP + Carbon dioxide + Ammonium -> ADP + Carbamoyl phosphate + 2 proton in the cytosol. Carbamate kinase, encoded by WP_000661649.1 or BC04_RS20795 or BC04_RS21700 or WP_000855388.1.
- N(2)-acetyl-L-ornithine + Carbamoyl phosphate -> N-Acetyl-L-citrulline + hydrogenphosphate in the cytosol. N-acetylornithine carbamoyltransferase (EC 2.1.3.9), encoded by WP_000087303.1 or BC04_RS08055 or WP_000098614.1 or BC04_RS11160.
- creatinine + Water + proton <-> N-Methylhydantoin + Ammonium in the cytosol. Creatinine iminohydrolase, encoded by BC04_RS17130 or WP_001176295.1.
- 2-Oxoglutarate + erythro-4-hydroxy-L-glutamate(1-) -> 4-hydroxy-2-oxoglutarate(2-) + L-glutamate in the cytosol. L-Erythro-4-Hydroxyglutamate:2-Oxoglutarate Aminotransferase (EC 2.6.1.1), encoded by BC04_RS18910.
- 4-hydroxy-2-oxoglutarate(2-) <-> glyoxylate + Pyruvate in the cytosol. 2-dehydro-3-deoxy-phosphogluconate aldolase (EC 4.1.2.14), encoded by (BC04_RS14320 and BC04_RS14320) or BC04_RS14320.
- gamma-glutamyl-gamma-butyraldehyde + Water + Nicotinamide adenine dinucleotide phosphate <-> gamma-glutamyl-gamma aminobutyric acid + 2 proton + Nicotinamide adenine dinucleotide phosphate - reduced in the cytosol. gamma-glutamyl-gamma aminobutyric acid dehydrogenase (EC 1.2.1.-), encoded by BC04_RS17015 or (WP_001289162.1 or BC04_RS05525 or WP_000799956.1).
- gamma-glutamyl-gamma-butyraldehyde + Water + Nicotinamide adenine dinucleotide <-> gamma-glutamyl-gamma aminobutyric acid + 2 proton + Nicotinamide adenine dinucleotide - reduced in the cytosol. Gamma-glutamyl-gamma aminobutyric acid dehydrogenase, NAD (EC 1.2.1.-), encoded by BC04_RS17015 or (BC04_RS05525 or WP_000799956.1 or WP_001289162.1).
- 5-Methylthioadenosine + Water -> 5-Methylthio-D-ribose + Adenine in the cytosol. methylthioadenosine nucleosidase (EC 3.2.2.16), encoded by BC04_RS22695 and BC04_RS22695.
- Nicotinamide adenine dinucleotide phosphate + L-proline <-> 1-Pyrroline-5-carboxylate + 2 proton + Nicotinamide adenine dinucleotide phosphate - reduced in the cytosol. L-ProlineNADP+ 5-oxidoreductase (EC 1.5.1.2), encoded by WP_001295331.1 or BC04_RS21420.
- Nicotinamide adenine dinucleotide + L-proline -> 1-Pyrroline-5-carboxylate + 2 proton + Nicotinamide adenine dinucleotide - reduced in the cytosol. L-ProlineNAD+ 5-Oxidoreductase (EC 1.5.1.2, 1.5.99.8), encoded by WP_001295331.1 or BC04_RS21420.
- Flavin adenine dinucleotide oxidized + L-proline -> 1-Pyrroline-5-carboxylate + Flavin adenine dinucleotide reduced + proton in the cytosol. Proline Dehydrogenase (EC 1.5.-.-, 1.5.99.8), encoded by BC04_RS18500.
- trans-4-hydroxy-L-proline + Flavin adenine dinucleotide oxidized <-> L-1-Pyrroline-3-hydroxy-5-carboxylate + Flavin adenine dinucleotide reduced + proton in the cytosol. Proline dehydrogenase (trans-4-Hydroxy-L-proline) (EC 1.5.99.8), encoded by BC04_RS18500.
- Glutathionylspermidine + Water -> Reduced glutathione + Spermidine in the cytosol. Glutathionylspermidine amidase (EC 3.5.1.78), encoded by BC04_RS07710.
- ATP + Reduced glutathione + Spermidine -> ADP + Glutathionylspermidine + proton + hydrogenphosphate in the cytosol. Glutathionylspermidine synthetase (EC 6.3.1.8), encoded by BC04_RS07710.
- Acetyl-CoA + Spermidine -> N(1)-acetylspermidinium(2+) + Coenzyme A + proton in the cytosol. Spermidine acetyltransferase (EC 2.3.1.57), encoded by BC04_RS15620 or WP_001138581.1.
- Acetyl-CoA + Spermidine -> Coenzyme A + proton + N(8)-acetylspermidinium(2+) in the cytosol. Spermidine acetyltransferase (N8) (EC 2.3.1.57, 2.6.1.29), encoded by BC04_RS15620 or WP_001138581.1.